One subsystem of S. cerevisiae genome-scale model (bheavner/yeast_models), a genome-scale metabolic model of Saccharomyces cerevisiae: 11 reactions.

1. Pyridoxine kinase, EC 2.7.1.35
   ATP + pyridoxine => ADP + pyridoxine 5'-phosphate  (cytoplasm)

2. Pyridoxamine 5'-phosphate oxidase, EC 1.4.3.5
   oxygen + pyridoxine 5'-phosphate <=> hydrogen peroxide + pyridoxal 5'-phosphate  (cytoplasm)

3. Pyridoxamine 5'-phosphate oxidase, EC 1.4.3.5
   oxygen + pyridoxine <=> hydrogen peroxide + pyridoxal  (cytoplasm)

4. Pyridoxine kinase, EC 2.7.1.35
   ATP + pyridoxal => ADP + pyridoxal 5'-phosphate  (cytoplasm)

5. Pyridoxamine 5'-phosphate oxidase, EC 1.4.3.5
   NH3 + oxygen + pyridoxal <=> hydrogen peroxide + pyridoxamine  (cytoplasm)

6. Pyridoxine kinase, EC 2.7.1.35
   ATP + pyridoxamine => ADP + pyridoxamine 5'-phosphate  (cytoplasm)

7. Pyridoxamine 5'-phosphate oxidase, EC 1.4.3.5
   oxygen + pyridoxamine 5'-phosphate => hydrogen peroxide + NH3 + pyridoxal 5'-phosphate  (cytoplasm)

8. Pyridoxamine 5'-phosphate oxidase, EC 1.4.3.5
   oxygen + pyridoxamine 5'-phosphate => hydrogen peroxide + NH3 + pyridoxal 5'-phosphate  (cytoplasm)

9. Hypothetical enzyme, EC 3.1.3.-
   pyridoxamine 5'-phosphate => phosphate + pyridoxamine  (cytoplasm)

10. Phosphoserine aminotransferase, EC 2.6.1.52
   2-oxo-3-hydroxy-4-phosphobutanoate + L-glutamate <=> 2-oxoglutarate + O-phospho-4-hydroxy-L-threonine  (cytoplasm)

11. Threonine synthase, EC 4.2.3.1
   O-phospho-4-hydroxy-L-threonine => 4-hydroxy-L-threonine + phosphate  (cytoplasm)

Subsystem: Pyridoxine (vitamin B6) metabolism